Cardiolipin Biosynthesis CL(12:0/13:0/i-18:0/i-22:0) (SMP0189876)

Organism: Homo sapiens
Category: Metabolite Pathway / Metabolic

Description
Cardiolipin (CL) is an important component of the inner mitochondrial membrane where it constitutes about 20% of the total lipid composition. It is essential for the optimal function of numerous enzymes that are involved in mitochondrial energy metabolism (Wikipedia). Cardiolipin biosynthesis occurs mainly in the mitochondria, but there also exists an alternative synthesis route for CDP-diacylglycerol that takes place in the endoplasmic reticulum. This second route may supplement this pathway. All membrane-localized enzymes are coloured dark green in the image. First, dihydroxyacetone phosphate (or glycerone phosphate) from glycolysis is used by the cytosolic enzyme glycerol-3-phosphate dehydrogenase [NAD(+)] to synthesize sn-glycerol 3-phosphate. Second, the mitochondrial outer membrane enzyme glycerol-3-phosphate acyltransferase esterifies an acyl-group to the sn-1 position of sn-glycerol 3-phosphate to form 1-acyl-sn-glycerol 3-phosphate (lysophosphatidic acid or LPA). Third, the enzyme 1-acyl-sn-glycerol-3-phosphate acyltransferase converts LPA into phosphatidic acid (PA or 1,2-diacyl-sn-glycerol 3-phosphate) by esterifying an acyl-group to the sn-2 position of the glycerol backbone. PA is then transferred to the inner mitochondrial membrane to continue cardiolipin synthesis. Fourth, magnesium-dependent phosphatidate cytidylyltransferase catalyzes the conversion of PA into CDP-diacylglycerol. Fifth, CDP-diacylglycerol--glycerol-3-phosphate 3-phosphatidyltransferase synthesizes phosphatidylglycerophosphate (PGP). Sixth, phosphatidylglycerophosphatase and protein-tyrosine phosphatase dephosphorylates PGP to form phosphatidylglycerol (PG). Last, cardiolipin synthase catalyzes the synthesis of cardiolipin by transferring a phosphatidyl group from a second CDP-diacylglycerol to PG. It requires a divalent metal cation cofactor.

Reactions among these elements
1. Dihydroxyacetone phosphate + NADH => Glycerol 3-phosphate + NAD; catalysed by Glycerol-3-phosphate dehydrogenase [NAD(+)], cytoplasmic (GPD1)
2. Lauroyl-CoA + Glycerol 3-phosphate => Coenzyme A + LysoPA(12:0/0:0); catalysed by Glycerol-3-phosphate acyltransferase (GPAM), glycerol-3-phosphate acyltransferase

Proteins
Glycerol-3-phosphate dehydrogenase [NAD(+)], cytoplasmic (GPD1, P21695); 1-Acyl-sn-glycerol-3-phosphate acyltransferase epsilon (AGPAT5, Q9NUQ2); Phosphatidate cytidylyltransferase 2 (CDS2, O95674); CDP-diacylglycerol--glycerol-3-phosphate 3-phosphatidyltransferase, mitochondrial (PGS1, Q32NB8); Phosphatidylglycerophosphatase and protein-tyrosine phosphatase 1 (PTPMT1, Q8WUK0); Cardiolipin synthase (CRLS1, Q9UJA2); Glycerol-3-phosphate acyltransferase

Genes in the diagram
GPAM

Metabolites
CDP-DG(i-18:0/i-22:0); Coenzyme A; Cytidine monophosphate; Cytidine triphosphate; Dihydroxyacetone phosphate; Glycerol 3-phosphate; Hydrogen Ion; Lauroyl-CoA; LysoPA(12:0/0:0); NAD; NADH; PG(16:0/16:0); Phosphate; Pyrophosphate; Tridecanoyl-CoA; Water

References
PMID 16678169, PMID 21173190, PMID 22409430, PMID 18238778, PMID 24549054, PMID 7772607, PMID 14702039, PMID 17974005